thymine degradation in an organism or community that the file does not name
Subsystem of GCA_000012845.1 (dienerlab/2026_strain_course), a genome-scale metabolic model of an organism or community that the file does not name. It holds 8 reactions and 3 genes.

1. N-Carbamoyl-beta-alanine amidohydrolase (rxn00654_c0), EC 3.5.1.6
   2 H+ + H2O + 3-Ureidopropanoate → CO2 + NH3 + beta-Alanine  (cytosol)
   Genes: CP000140_1_1191 or CP000140_1_2030

2. 5,6-Dihydrouracil:NADP+ oxidoreductase (rxn00720_c0), EC 1.3.1.2
   NADP + Hydrouracil ⇌ H+ + NADPH + Uracil  (cytosol)
   Genes: CP000140_1_332

3. 5,6-Dihydrothymine:NADP+ oxidoreductase (rxn01028_c0), EC 1.3.1.2
   NADP + Dihydrothymine ⇌ H+ + NADPH + Thymine  (cytosol)
   Genes: CP000140_1_332

4. 3-Ureidoisobutyrate amidohydrolase (rxn03188_c0), EC 3.5.1.6
   2 H+ + H2O + 3-Ureidoisobutyrate → CO2 + NH3 + 3-Aminoisobutanoate  (cytosol)
   Genes: CP000140_1_1191 or CP000140_1_2030

5. 5,6-dihydro-5-fluorouracil:NADP+ 5-oxidoreductase (rxn11754_c0), EC 1.3.1.2
   H+ + NADPH + 5-FU ⇌ NADP + 5-Fluorodihydrouracil  (cytosol)
   Genes: CP000140_1_332

6. alpha-fluoro-beta-ureidopropionic acid amidohydrolase (rxn11756_c0), EC 3.5.1.6
   2 H+ + H2O + 2-Fluoro-3-ureidopropionic acid → CO2 + NH3 + alpha-Fluoro-beta-alanine  (cytosol)
   Genes: CP000140_1_1191 or CP000140_1_2030

7. 3-Ureidoisobutyrate amidohydrolase (rxn15489_c0), EC 3.5.1.6
   2 H+ + H2O + 3-Ureidoisobutyrate → CO2 + NH3 + D-3-Amino-isobutanoate  (cytosol)
   Genes: CP000140_1_1191 or CP000140_1_2030

8. 3-Ureidoisobutyrate amidohydrolase (rxn15490_c0), EC 3.5.1.6
   2 H+ + H2O + 3-Ureidoisobutyrate → CO2 + NH3 + L-3-Amino-isobutyrate  (cytosol)
   Genes: CP000140_1_1191 or CP000140_1_2030